Citrate cycle (TCA cycle) in Mediterraneibacter gnavus ATCC 29149
Subsystem of Ruminococcus gnavus ATCC 29149 (medlocklab/iterative_pfba), a genome-scale metabolic model of Mediterraneibacter gnavus ATCC 29149. It holds 3 reactions and 4 genes.
The model file names no subsystems; reactions are grouped by the subsystem or pathway that their identifiers have in BiGG, VMH, KEGG or MetaCyc, so a group may be only a fragment of its pathway.

- NADP + Isocitrate <=> NADPH + H+ + Oxalosuccinate in the cytosol. Isocitrate:NADP+ oxidoreductase (decarboxylating) (EC 1.1.1.42), encoded by 411470__SBML_DOT)SBML_DOT__peg_._312.
- H+ + Oxalosuccinate => CO2 + 2-Oxoglutarate in the cytosol. oxalosuccinate carboxy-lyase (2-oxoglutarate-forming) (EC 1.1.1.42, 4.1.1.-), encoded by 411470__SBML_DOT)SBML_DOT__peg_._312.
- H2O + Acetyl-CoA + Oxaloacetate => CoA + H+ + Citrate in the cytosol. acetyl-CoA:oxaloacetate C-acetyltransferase (thioester-hydrolysing) (EC 2.3.3.1, 2.3.3.16, 2.3.3.3), encoded by 411470__SBML_DOT)SBML_DOT__peg_._2322 or 411470__SBML_DOT)SBML_DOT__peg_._824.